Organism: Bos taurus
Category: Metabolic

Summary:
A triglyceride (TG, triacylglycerol, TAG, or triacylglyceride) is an ester derived from glycerol and three fatty acids. Triglycerides are the main constituents of body fat in humans and other animals, as well as vegetable fat. They are also present in the blood to enable the bidirectional transference of adipose fat and blood glucose from the liver, and are a major component of human skin oils (Wikipedia). De novo biosynthesis of triglycerides is also known as the phosphatidic acid pathway, and it is mainly associated with the liver and adipose tissue. All membrane-localized enzymes are coloured dark green in the image. First, dihydroxyacetone phosphate (or glycerone phosphate) from glycolysis is used by the cytosolic enzyme glycerol-3-phosphate dehydrogenase [NAD(+)] to synthesize sn-glycerol 3-phosphate. Second, the mitochondrial outer membrane enzyme glycerol-3-phosphate acyltransferase esterifies an acyl-group to the sn-1 position of sn-glycerol 3-phosphate to form 1-acyl-sn-glycerol 3-phosphate (lysophosphatidic acid or LPA). The next three steps are localized to the endoplasmic reticulum membrane. The enzyme 1-acyl-sn-glycerol-3-phosphate acyltransferase converts LPA into phosphatidic acid (1,2-diacyl-sn-glycerol 3-phosphate) by esterifying an acyl-group to the sn-2 position of the glycerol backbone. Next, magnesium-dependent phosphatidate phosphatase catalyzes the conversion of phosphatidic acid into diacylglycerol. Last, the enzyme diacylglycerol O-acyltransferase synthesizes triacylglycerol from diacylglycerol and a fatty acyl-CoA.

Steps:
1. NADH + Dihydroxyacetone phosphate + Hydrogen Ion => NAD + Glycerol 3-phosphate; catalyst: Glycerol-3-phosphate dehydrogenase [NAD(+)], cytoplasmic (GPD1)
2. Palmityl-CoA + Glycerol 3-phosphate => Coenzyme A + LPA(16:0/0:0); catalyst: Dihydroxyacetone phosphate acyltransferase (GNPAT)
3. Transport: LPA(16:0/0:0) [Mitochondrial Outer Membrane] => LPA(16:0/0:0) [Endoplasmic Reticulum Membrane]
4. Oleoyl-CoA + LPA(16:0/0:0) => Coenzyme A + PA(16:0/18:1(9Z)); catalyst: 1-acyl-sn-glycerol-3-phosphate acyltransferase alpha (AGPAT1)
5. PA(16:0/18:1(9Z)) + Water => DG(16:0/18:1(9Z)/0:0) + Phosphate; catalyst: Lipin 1 (LPIN1)
6. DG(16:0/18:1(9Z)/0:0) + Gondoyl-CoA => Coenzyme A + TG(16:0/18:1(9Z)/20:1(11Z))[iso6]; catalyst: Diacylglycerol O-acyltransferase 1 (DGAT1)

Linked pathways:
Glycolysis via Dihydroxyacetone phosphate

Proteins:
Glycerol-3-phosphate dehydrogenase [NAD(+)], cytoplasmic (GPD1, Q5EA88); Dihydroxyacetone phosphate acyltransferase (GNPAT, A4IF87); Lipin 1 (LPIN1, E1BPE8); Diacylglycerol O-acyltransferase 1 (DGAT1, Q8MK44); 1-acyl-sn-glycerol-3-phosphate acyltransferase alpha (AGPAT1, Q95JH2)

Metabolites:
Coenzyme A; DG(16:0/18:1(9Z)/0:0); Dihydroxyacetone phosphate; Glycerol 3-phosphate; Gondoyl-CoA; Hydrogen Ion; LPA(16:0/0:0); NAD; NADH; Oleoyl-CoA; PA(16:0/18:1(9Z)); Palmityl-CoA; Phosphate; TG(16:0/18:1(9Z)/20:1(11Z))[iso6]; Water

Pathway: De Novo Triacylglycerol Biosynthesis TG(16:0/18:1(9Z)/20:1(11Z)) (SMP0073975, PW074991)